658661.0 (lanl/friendlyNets): Porphyrin and chlorophyll metabolism
Organism: Parabacteroides sp. D25
33 reactions and 20 genes.
The model file names no subsystems; reactions are grouped by the subsystem or pathway that their identifiers have in BiGG, VMH, KEGG or MetaCyc, so a group may be only a fragment of its pathway.

1. ATP:cob(I)yrinic acid-a,c-diamide Cobeta-adenosyltransferase, EC 2.5.1.17
   Cob(I)yrinate diamide + ATP + H+ → Triphosphate + Adenosyl cobyrinate diamide  (cytosol)
   Genes: EKN31733.1 or EKN29261.1

2. adenosylcobyric acid synthase (glutamine-hydrolysing), EC 6.3.5.10
   4 H2O + 4 ATP + 4 L-Glutamine + Adenosyl cobyrinate diamide → 4 ADP + 4 Phosphate + 4 L-Glutamate + 4 H+ + Adenosylcobyric acid  (cytosol)
   Genes: EKN28558.1

3. L-Glutamate:tRNA(Glu) ligase (AMP-forming), EC 6.1.1.17, 6.1.1.24
   tRNA-Glu + ATP + L-Glutamate → L-Glutamyl-tRNA-Glu + PPi + AMP + H+  (cytosol)
   Genes: EKN30790.1

4. adenosylcobyric acid:(R)-1-aminopropan-2-yl phosphate ligase, EC 6.3.1.10
   (R)-1-Aminopropan-2-yl phosphate + Adenosylcobyric acid + ATP → Adenosyl cobinamide phosphate + ADP + Phosphate + H+  (cytosol)
   Genes: EKN24556.1

5. Adenosyl cobinamide phosphate guanyltransferase, EC 2.7.7.62
   GTP + Adenosyl cobinamide phosphate → Adenosylcobinamide-GDP + PPi + H+  (cytosol)
   Genes: EKN24554.1

6. Adenosylcobalamin 5'-phosphate synthase, EC 2.7.8.26
   alpha-Ribazole + Adenosylcobinamide-GDP ⇌ Calomide + H+ + GMP  (cytosol)
   Genes: EKN24552.1

7. adenosylcobyric acid:(R)-1-aminopropan-2-ol ligase (ADP-forming), EC 6.3.1.10
   1-Aminopropan-2-ol + ATP + Adenosylcobyric acid → ADP + Phosphate + H+ + Adenosyl cobinamide  (cytosol)
   Genes: EKN24556.1

8. Adenosyl cobinamide kinase, EC 2.7.1.156
   Adenosyl cobinamide + ATP → ADP + H+ + Adenosyl cobinamide phosphate  (cytosol)
   Genes: EKN24554.1

9. rxn04413, EC 2.7.1.156
   GTP + Adenosyl cobinamide → GDP + H+ + Adenosyl cobinamide phosphate  (cytosol)
   Genes: EKN24554.1

10. L-threonine-O-3-phosphate carboxy-lyase, EC 4.1.1.81
   L-Threonine phosphate + H+ → CO2 + (R)-1-Aminopropan-2-yl phosphate  (cytosol)
   Genes: EKN30743.1

11. ATP:cobinamide Cobeta-adenosyltransferase, EC 2.5.1.17
   Cobinamide + ATP + H+ → Triphosphate + Adenosyl cobinamide  (cytosol)
   Genes: EKN31733.1 or EKN29261.1

12. ATP:cob(I)alamin Co-beta-adenosyltransferase, EC 2.5.1.17
   ATP + Cbl → Calomide + Triphosphate  (cytosol)
   Genes: EKN31733.1 or EKN29261.1

13. Nicotinate-nucleotide:dimethylbenzimidazole phospho-D-ribosyltransferase, EC 2.4.2.21
   Dimethylbenzimidazole + Nicotinate ribonucleotide ⇌ H+ + Niacin + alpha-Ribazole 5'-phosphate  (cytosol)
   Genes: EKN24553.1

14. alpha-ribazole 5-phosphate phosphatase, EC 3.1.3.73
   alpha-Ribazole 5'-phosphate + H2O → alpha-Ribazole + Phosphate  (cytosol)
   Genes: EKN24551.1

15. precorrin-3B C17-methyltransferase, EC 2.1.1.131
   Cobalt-precorrin 3 + S-Adenosyl-L-methionine ⇌ S-Adenosyl-homocysteine + Cobalt-precorrin 4  (cytosol)
   Genes: EKN29096.1

16. cobalt-precorrin-4 methyltransferase, EC 2.1.1.133
   S-Adenosyl-L-methionine + Cobalt-precorrin 4 ⇌ S-Adenosyl-homocysteine + Cobalt-precorrin 5 + H+  (cytosol)
   Genes: EKN29094.1

17. S-adenosyl-L-methionine:cobalt-precorrin-5B (C1)-methyltransferase, EC 2.1.1.195
   S-Adenosyl-L-methionine + Cobalt-precorrin 5B ⇌ Cobalt-precorrin 6 + S-Adenosyl-homocysteine + H+  (cytosol)
   Genes: EKN29093.1

18. rxn07588, EC 2.1.1.-, 2.1.1.132
   Cobalt-precorrin 6B + S-Adenosyl-L-methionine ⇌ S-Adenosyl-homocysteine + H+ + Cobalt-precorrin 7  (cytosol)
   Genes: EKN29095.1

19. S-adenosyl-L-methionine:cobalt-precorrin-7 C5-methyltransferase, EC 2.1.1.289
   S-Adenosyl-L-methionine + Cobalt-precorrin 7 ⇌ S-Adenosyl-homocysteine + H+ + Cobalt-precorrin 8  (cytosol)
   Genes: EKN29095.1

20. S-adenosyl-L-methionine:cobalt-factor-II C20-methyltransferase, EC 2.1.1.151
   S-Adenosyl-L-methionine + Cobalt-precorrin 2 ⇌ Cobalt-factor III + S-Adenosyl-homocysteine + H+  (cytosol)
   Genes: EKN32533.1

21. precorrin-8X methylmutase, EC 5.4.1.2, 5.4.99.60
   Cobalt-precorrin 8 + 2 H+ ⇌ Cobyrinate  (cytosol)
   Genes: EKN29096.1

22. cobyrinate:L-glutamine amido-ligase (ADP-forming), EC 6.3.5.11
   2 H2O + 2 ATP + 2 L-Glutamine + Cobyrinate → Cob(II)yrinate diamide + 2 ADP + 2 Phosphate + 2 L-Glutamate + 2 H+  (cytosol)
   Genes: EKN32401.1

23. S-adenosyl-L-methionine:precorrin-7 C15-methyltransferase (C-12-decarboxylating), EC 2.1.1.196
   Cobalt-precorrin 7 + S-Adenosyl-L-methionine → CO2 + S-Adenosyl-homocysteine + Cobalt-precorrin 8  (cytosol)
   Genes: EKN29095.1

24. precorrin-6A reductase, EC 1.3.1.54
   NADPH + H+ + Cobalt-precorrin 6 ⇌ NADP + Cobalt-precorrin 6B  (cytosol)
   Genes: EKN29093.1

25. cobalt-precorrin 5A acylhydrolase, EC 3.7.1.12
   H2O + Cobalt-precorrin 5 ⇌ Cobalt-precorrin 5B + Acetaldehyde  (cytosol)
   Genes: EKN29094.1

26. 5-aminolevulinate hydro-lyase (adding 5-aminolevulinate and cyclizing; porphobilinogen-forming), EC 4.2.1.24
   2 5-Aminolevulinate → 2 H2O + H+ + Porphobilinogen  (cytosol)

27. porphobilinogen:(4-[2-carboxyethyl]-3-[carboxymethyl]pyrrol-2-yl)methyltransferase (hydrolysing), EC 2.5.1.61, 4.3.1.8
   4 Porphobilinogen + H2O → 4 NH3 + Hydroxymethylbilane  (cytosol)

28. Hydroxymethylbilane hydro-lyase(cyclizing), EC 4.2.1.75
   Hydroxymethylbilane ⇌ UroporphyrinogenIII + H2O  (cytosol)
   Genes: EKN31405.1

29. S-Adenosyl-L-methionine:uroporphyrin-III C-methyltransferase, EC 2.1.1.107
   2 S-Adenosyl-L-methionine + UroporphyrinogenIII → 2 S-Adenosyl-homocysteine + H+ + Precorrin 2  (cytosol)

30. S-Adenosyl-L-methionine:uroporphyrin-III C-methyltransferase, EC 1.3.1.76
   Precorrin 2 + NAD → NADH + 2 H+ + Sirohydrochlorin  (cytosol)

31. sirohydrochlorin cobalt-lyase, EC 4.99.1.3
   Co2+ + Sirohydrochlorin ⇌ Cobalt-precorrin 2 + 2 H+  (cytosol)
   Genes: EKN31838.1 or EKN29099.1 or EKN31839.1

32. S-Adenosyl-L-methionine:uroporphyrin-III C-methyltransferase, EC 4.99.1.4
   Sirohydrochlorin + Fe2+ → 2 H+ + Siroheme  (cytosol)

33. 7(1)-hydroxychlorophyll-a:NADP+ oxidoreductase, EC 1.1.1.294
   7(1)-Hydroxychlorophyll a + NADP → Chlorophyll b + NADPH + H+  (cytosol)